1528099.142 (emmamglass/ProbioticsAndWomensHealth), a genome-scale metabolic model of Lawsonella clevelandensis: subsystems with one or two reactions
The model file names no subsystems; reactions are grouped by the subsystem or pathway that their identifiers have in BiGG, VMH, KEGG or MetaCyc, so a group may be only a fragment of its pathway.
The model names genes by KEGG entries, such as sat:SYN_02931. These are probably homologs, not this organism's own genes.

- Molybdopterin + ATP <=> 5'-O-{[({[(5aR,8R,9aR)-2-amino-4-oxo-6-sulfanyl-7-sulfido-3,5,5a,8,9a,10-hexahydro-4H-pyrano[3,2-g]pteridin-8-yl]methoxy}phosphinato)oxy]phosphinato}adenosine + PPi in the cytosol. ATP:molybdopterin adenylyltransferase (EC 2.7.7.75), encoded by sat:SYN_02931.
- Molybdate + 5'-O-{[({[(5aR,8R,9aR)-2-amino-4-oxo-6-sulfanyl-7-sulfido-3,5,5a,8,9a,10-hexahydro-4H-pyrano[3,2-g]pteridin-8-yl]methoxy}phosphinato)oxy]phosphinato}adenosine + H+ <=> Mo-molybdopterin + AMP + H2O in the cytosol. Adenylyl-Molybdopterin:Molybdate Molybdate Transferase (Amp-Forming) (EC 2.10.1.1), encoded by cbq:AL705_02150 or iva:Isova_2221 or aai:AARI_04680.
Subsystem: molybdenum cofactor biosynthesis

- Acrylamide + H2O => Acrylate + NH3 in the cytosol. Acrylamidase (EC 3.5.1.4), encoded by vei:Veis_0353 or lagg:B0E33_10030.
Subsystem: Styrene degradation

- Benzamide + H2O => Benzoate + NH3 in the cytosol. Acylamide aminohydrolase (EC 3.5.1.4), encoded by vei:Veis_0353 or lagg:B0E33_10030.
Subsystem: Aminobenzoate degradation

- Apoprotein + Octanoyl-ACP <=> Protein N6-(octanoyl)lysine + ACP + H+ in the cytosol. octanoyl-[acp]:protein N6-octanoyltransferase (EC 2.3.1.181), encoded by cbq:AL705_07610.
Subsystem: Lipoic acid metabolism

- NAD + CoA + 2-Oxoglutarate <=> Succinyl-CoA + NADH + CO2 in the cytosol. 2-Oxoglutarate dehydrogenase complex (EC 1.2.1.M9, 1.2.4.2, 1.8.1.4), encoded by cgl:NCgl1084 or cbq:AL705_03400 or mba:Mbar_A2696 or cbq:AL705_07615.
Subsystem: superpathway of cytosolic glycolysis (plants), pyruvate dehydrogenase and TCA cycle

- H2O + (R)-Prunasin <=> Mandelonitrile + ALPHA-D-GLUCOSE in the cytosol. (R)-Prunasin beta-D-glucohydrolase (EC 3.2.1.118), encoded by cbq:AL705_00805 or mfol:DXT68_14260 or cbq:AL705_06065 or cbq:AL705_00800.
- (R)-Prunasin + ALPHA-D-GLUCOSE <=> (R)-Amygdalin + H2O in the cytosol. amygdalin beta-glucosidase (EC 3.2.1.117), encoded by cbq:AL705_00805 or mfol:DXT68_14260 or cbq:AL705_06065 or cbq:AL705_00800.
Subsystem: Cyanoamino acid metabolism

- beta-D-Glucosyl-2-coumarinate + H2O <=> beta-D-Glucose + 2-Coumarinate in the cytosol. Beta-D-Glucosyl-2-Coumarinate Glucohydrolase (EC 3.2.1.21), encoded by cbq:AL705_00805 or mfol:DXT68_14260 or cbq:AL705_06065 or cbq:AL705_00800.
- 5-Hydroxyferuloyl-CoA + S-Adenosyl-L-methionine <=> Sinapoyl-CoA + S-Adenosyl-homocysteine + H+ in the cytosol. S-Adenosyl-L-Methionine:Caffeoyl-Coa 3-O-Methyltransferase (EC 2.1.1.104), encoded by acii:C4901_00410.
Subsystem: Phenylpropanoid biosynthesis

- Chloral hydrate + NADH + H+ <=> Trichloroethanol + H2O + NAD in the cytosol. Trichloroethanol:NAD+ oxidoreductase (EC 1.1.1.1), encoded by mes:Meso_1317 or lbj:LBJ_2359.
Subsystem: Metabolism of xenobiotics by cytochrome P450

- (2-Naphthyl)methanol + NAD <=> 2-Naphthaldehyde + NADH + H+ in the cytosol. Alcohol:Nad+ Oxidoreductase (EC 1.1.1.1), encoded by mes:Meso_1317 or lbj:LBJ_2359.
- 1-Naphthalenemethanol + NAD <=> 1-Naphthaldehyde + NADH + H+ in the cytosol. 1-Hydroxymethylnaphthalene:Nad+ Oxidoreductase (EC 1.1.1.1), encoded by mes:Meso_1317 or lbj:LBJ_2359.
Subsystem: Naphthalene degradation

- Retinol + NAD <=> Retinal + NADH + H+ in the cytosol. Retinol Dehydrogenase (EC 1.1.1.1, 1.1.1.105), encoded by mes:Meso_1317 or lbj:LBJ_2359 or cbq:AL705_00780 or cbq:AL705_05025.
Subsystem: Retinol metabolism

- GDP-mannose + Dolichyl phosphate + H+ <=> Dolichyl phosphate D-mannose + GDP in the cytosol. GDPmannose:dolichyl-phosphate O-beta-D-mannosyltransferase (EC 2.4.1.83), encoded by scs:Sta7437_4119 or thig:FE785_08585 or cma:Cmaq_0619 or cbq:AL705_00065.
Subsystem: N-Glycan biosynthesis

- Glu-tRNA(Gln) + H2O + ATP + L-Glutamine <=> Gln-tRNA(Gln) + ADP + Phosphate + L-Glutamate + H+ in the cytosol. Glu-Trna(Gln):L-Glutamine Amido-Ligase(Adp-Forming) (EC 6.3.5.7), encoded by cbq:AL705_01405 or cbq:AL705_01390 or cbq:AL705_01400.
- Asn-tRNA(Asn) + ADP + Phosphate + L-Glutamate + 2 H+ <=> Asp-tRNA(Asn) + H2O + ATP + L-Glutamine in the cytosol. Asp-tRNA(Asn):L-glutamine amido-ligase (ADP-forming) (EC 6.3.5.6), encoded by cbq:AL705_01405 or cbq:AL705_01390 or cbq:AL705_01400.
Subsystem: Aminoacyl-tRNA biosynthesis

- Inositol 1-phosphate + H2O => Phosphate + L-Inositol in the cytosol. 1D-myo-Inositol 1-phosphate phosphohydrolase (EC 3.1.3.25), encoded by cbq:AL705_06730 or cbq:AL705_00715.
- Inositol 4-phosphate + H2O => Phosphate + L-Inositol in the cytosol. 1D-myo-Inositol 4-phosphate phosphohydrolase (EC 3.1.3.25), encoded by cbq:AL705_06730 or cbq:AL705_00715.
Subsystem: Inositol phosphate metabolism

- NAD + CoA + Pyruvate <=> NADH + CO2 + Acetyl-CoA in the cytosol. Pyruvate Dehydrogenase (EC 1.2.1.-, 1.2.1.M10, 1.2.4.1), encoded by cbq:AL705_03400 or mba:Mbar_A2696.
Subsystem: pyruvate fermentation to acetate and lactate I

- Itaconate + ATP + CoA <=> Itaconyl-CoA + ADP + Phosphate in the cytosol. Itaconate--CoA ligase (ADP-forming) (EC 6.2.1.5), encoded by cbq:AL705_02260 or cbq:AL705_02255.
Subsystem: C5-Branched dibasic acid metabolism

- D-Lyxulose + ATP <=> D-Xylulose5-phosphate + ADP + H+ in the cytosol. Xylulokinase (EC 2.7.1.17), encoded by cbq:AL705_02960.
- UTP + Glucose-1-phosphate <=> PPi + UDP-glucose in the cytosol. GALU (EC 2.7.7.9), encoded by cbq:AL705_02155.
Subsystem: Pentose and glucuronate interconversions

- Hexanoyl-CoA + O2 => H2O2 + (2E)-Hexenoyl-CoA in the cytosol. Acyl-Coa Oxidase (EC 1.3.3.6), encoded by ctc:CTC_01387.
Subsystem: fatty acid beta-oxidation II (peroxisome)

- Aminofructose 6-phosphate + ribose-5-phosphate <=> Iminoerythrose 4-phosphate + Sedoheptulose7-phosphate in the cytosol. 1-deoxy-1-imino-D-erythrose 4-phosphate synthase (EC 2.2.1.1), encoded by cbq:AL705_07025 or cbq:AL705_07030 or cbq:AL705_00275.
Subsystem: Biosynthesis of ansamycins

- D-fructose-6-phosphate + Glyceraldehyde3-phosphate <=> D-Erythrose4-phosphate + D-Xylulose5-phosphate in the cytosol. Transketolase, Putative (EC 2.2.1.1), encoded by cbq:AL705_07025 or cbq:AL705_07030 or cbq:AL705_00275.
- Glycerone-phosphate + D-Erythrose4-phosphate <=> Sedoheptulose 1,7-bisphosphate in the cytosol. Sedoheptulose 1,7-Bisphosphate D-Glyceraldehyde-3-Phosphate-Lyase (EC 4.1.2.-, 4.1.2.13), encoded by cbq:AL705_05555.
Subsystem: Carbon fixation in photosynthetic organisms

- H+ + H2CO3 <=> H2O + CO2 in the cytosol. Carbonic acid hydro-lyase (EC 4.2.1.1), encoded by bsca:BBSC_0044.
Subsystem: cyanate degradation

- 3-Oxostearoyl-CoA + NADPH + H+ <=> 3-Hydroxystearoyl-CoA + NADP in the cytosol. rxn07573 (EC 1.1.1.-), encoded by aac:Aaci_2186 or tes:BW730_10000 or rue:DT065_15410 or fop:FNB79_13715.
Subsystem: Biosynthesis of unsaturated fatty acids

- Phosphate + Acetyl-CoA <=> Acetylphosphate + CoA in the cytosol. Acetyl-Coa:Phosphate Acetyltransferase (EC 2.3.1.8), encoded by cbq:AL705_03545.
- ATP + Acetate <=> ADP + Acetylphosphate in the cytosol. Acetate Kinase (Ec:2.7.2.1) (EC 2.7.2.15), encoded by cbq:AL705_03540.
Subsystem: Taurine and hypotaurine metabolism

- 1,4-Androstadiene-3,17-dione + NADH + O2 + H+ => 9alpha-Hydroxyandrosta-1,4-diene-3,17-dione + H2O + NAD in the cytosol. Androsta-1,4-Diene-3,17-Dione,Nadh:Oxygen Oxidoreductase (9Alpha-Hydroxylating) (EC 1.14.13.142), encoded by actw:F7P10_28350.
Subsystem: Steroid degradation

- 3,5,7,9,11,13,15-Heptaoxo-hexadecanoyl-[acp] <=> 7,9,12-Octaketide intermediate 1 in the cytosol. R09259, encoded by sco:SCO1272.
Subsystem: Biosynthesis of type II polyketide backbone

- cis-2-Methyl-5-isopropylhexa-2,5-dienoyl-CoA + H2O <=> 3-Hydroxy-2,6-dimethyl-5-methylene-heptanoyl-CoA in the cytosol. cis-2-Methyl-5-isopropylhexa-2,5-dienoyl-CoA hydro-lyase (EC 4.2.1.17), encoded by cbq:AL705_02340 or cbq:AL705_01485 or dit:C3V38_00930.
- trans-2-Methyl-5-isopropylhexa-2,5-dienoyl-CoA + H2O <=> 3-Hydroxy-2,6-dimethyl-5-methylene-heptanoyl-CoA in the cytosol. trans-2-Methyl-5-isopropylhexa-2,5-dienoyl-CoA hydro-lyase (EC 4.2.1.17), encoded by cbq:AL705_02340 or cbq:AL705_01485 or dit:C3V38_00930.
Subsystem: Limonene and pinene degradation

- (2E)-5-Methylhexa-2,4-dienoyl-CoA + H2O <=> 3-Hydroxy-5-methylhex-4-enoyl-CoA in the cytosol. 3-hydroxy-5-methylhex-4-enoyl-CoA hydro-lyase (EC 4.2.1.-, 4.2.1.17), encoded by cbq:AL705_02340 or cbq:AL705_01485 or dit:C3V38_00930.
Subsystem: Geraniol degradation

- 3-Hydroxybutanoyl-CoA <=> H2O + Crotonyl-CoA in the cytosol. Atech2 (EC 4.2.1.119, 4.2.1.17, 4.2.1.55), encoded by cbq:AL705_02340 or dex:HWD60_13890 or cbq:AL705_01485 or dit:C3V38_00930.
Subsystem: unsaturated, even numbered fatty acid beta-oxidation

- 5-Oxopentanoate + H2O + NAD <=> Glutarate + NADH + 2 H+ in the cytosol. glutarate-semialdehyde:NAD+ oxidoreductase (EC 1.2.1.20), encoded by cbq:AL705_04395.
Subsystem: Lysine degradation

- NH3 + Toxopyrimidine => (4-amino-2-methylpyrimidin-5-yl)methanaminium + H2O + H+ in the cytosol. 4-amino-5-aminomethyl-2-methylpyrimidine aminohydrolase (EC 3.5.99.2), encoded by cbq:AL705_05035 or cbq:AL705_04480.
Subsystem: base-degraded thiamine salvage

- Plasmenylethanolamine + H2O <=> 2-Acyl-1-(1-alkenyl)-sn-glycero-3-phosphate + H+ + Aminoethanol in the cytosol. R07385 (EC 3.1.4.4), encoded by eba:ebA6946.
Subsystem: Ether lipid metabolism

- UDP-N-acetylglucosamine + Undecaprenylphosphate <=> Undecaprenyl diphospho N-acetyl-glucosamine + UMP in the cytosol. Udp-N-Acetyl-D-Glucosamine:Undecaprenyl-Phosphate N-Acetyl-D-Glucosamine Phosphotransferase (EC 2.7.8.33), encoded by leb:G7066_04685 or rav:AAT18_10190.
Subsystem: enterobacterial common antigen biosynthesis

- 4-Hydroxybutanoate + Acetyl-CoA <=> 4-Hydroxybutyryl-CoA + Acetate in the cytosol. RXN-8889 (EC 2.8.3.-), encoded by cbq:AL705_06235.
Subsystem: Butanoate metabolism

- GM2 + H2O <=> N-Acetyl-beta-D-galactosamine + GM3 in the cytosol. N-Acetyl-D-galactosaminyl-(N-acetylneuraminyl)-D-galactosyl-D- glucosylceramide N-acetylhexosaminohydrolase (EC 3.2.1.52), encoded by cbq:AL705_02850 or pac:PPA1820.
Subsystem: Glycosphingolipid biosynthesis - ganglio series

- ATP + CoA + Propionate => PPi + AMP + H+ + Propionyl-CoA in the cytosol. Propionate--Coa Ligase (EC 6.2.1.1, 6.2.1.17), encoded by cbq:AL705_04920.
Subsystem: beta-alanine biosynthesis II

- dTDP-3-amino-2,3,6-trideoxy-C-methyl-D-erythro-hexopyranos-4-ulose <=> dTDP-L-4-oxovancosamine in the cytosol. rxn04477, encoded by aori:SD37_06785.
Subsystem: Biosynthesis of vancomycin group antibiotics

- dTDP-4-oxo-2,6-dideoxy-D-allose <=> dTDP-4-oxo-2,6-dideoxy-L-mannose in the cytosol. rxn04295, encoded by aori:SD37_06785.
Subsystem: Polyketide sugar unit biosynthesis

- N-Cyclohexylformamide + H+ <=> Cyclohexyl isocyanide + H2O in the cytosol. N-cyclohexylformamide hydro-lyase (EC 4.2.1.103), encoded by amv:ACMV_05670.
Subsystem: Caprolactam degradation

- O-Acetyl-L-serine + Selenide <=> Selenocysteine + Acetate in the cytosol. O3-Acetyl-L-serine acetate-lyase (adding hydrogen sulfide) (EC 2.5.1.47), encoded by cbq:AL705_02010.
Subsystem: superpathway of seleno-compound metabolism

- Glycerone + Phosphoenolpyruvate => Pyruvate + Glycerone-phosphate in the cytosol. Phosphoenolpyruvate:glycerone phosphotransferase (EC 2.7.1.121), encoded by cstr:CBE89_06235.
Subsystem: glycerol degradation V

- 3 H+ + H2S + L-Aspartate4-semialdehyde + 2 Reduced-ferredoxins <=> H2O + Homocysteine + 2 Oxidized-ferredoxins in the cytosol. rxn41427_c (EC 2.8.1.m), no gene assigned.
Subsystem: L-methionine biosynthesis IV (archaea)

- Isobutyryl-CoA + 2 Malonyl-acyl-carrierprotein- + 3 H2O + H+ <=> (E)-8-methyl-6-nonenoate + 4 O2 + CoA + 2 ACP in the cytosol. RXN-8926, no gene assigned.
- 9 NADPH + 8 H+ + Isobutyryl-CoA + 2 Malonyl-acyl-carrierprotein- <=> 5 H2O + 9 NADP + CoA + 2 ACP + (E)-8-methyl-6-nonenoate in the cytosol. rxn41088_c, no gene assigned.
Subsystem: capsaicin biosynthesis

- Isopentenyldiphosphate + Farnesyldiphosphate => trans,trans,cis-Geranylgeranyl diphosphate + PPi + H+ in the cytosol. Farnesyl Diphosphate:Isopentenyl Diphosphate Farnesyl Cistransferase (EC 2.5.1.-), no gene assigned.
Subsystem: rubber biosynthesis

- UTP + Deoxycytidine <=> UDP + H+ + dCMP in the cytosol. Ara-C Kinase (EC 2.7.1.74), no gene assigned.
Subsystem: pyrimidine deoxyribonucleosides salvage

- Geranyldiphosphate => PPi + H+ + (-)-beta-Phellandrene in the cytosol. (-)-Beta-Phellandrene Synthase (EC 4.2.3.52), no gene assigned.
Subsystem: oleoresin monoterpene volatiles biosynthesis

- Nitrite + 4 H+ + 3 NADH-P-OR-NOP <=> 2 H2O + NH3 + 3 NAD(P)+ in the cytosol. Nitrite reductase (NAD(P)H) (EC 1.7.1.4), no gene assigned.
Subsystem: nitrate reduction V (assimilatory)

- Pyruvate + L-Aspartate4-semialdehyde => Dihydrodipicolinate + 2 H2O + H+ in the cytosol. L-Aspartate-4-Semialdehyde Hydro-Lyase (Adding Pyruvate And Cyclizing) (EC 4.2.1.52), no gene assigned.
Subsystem: L-lysine biosynthesis I

- Nitrite [extracellular] + Nitrate [extracellular] <=> Nitrite [cytosol] + Nitrate [cytosol]. nitrate transport in via nitrite antiport, no gene assigned.
Subsystem: nitrate reduction I (denitrification)

- H2O + H+ + p-Aminophenol <=> NH3 + Quinol in the cytosol. benzene-1,4-diol synthase (EC 3.5.4.-), no gene assigned.
Subsystem: 4-aminophenol degradation

- 2 NO <=> O2 + N2 in the cytosol. R09996, no gene assigned.
Subsystem: nitrite-dependent anaerobic methane oxidation

- H2O + Geranyldiphosphate <=> Fenchyl alcohol + PPi + H+ in the cytosol. Geranyl-Diphosphate Diphosphate-Lyase [Cyclizing, (-)-Endo-Fenchol-Forming] (EC 4.2.3.10), no gene assigned.
Subsystem: Monoterpenoid biosynthesis

- Undecaprenyl diphospho N-acetyl-glucosamine + UDP-N-acetyl-D-mannosamine <=> N-Acetyl-beta-D-mannosaminyl-1,4-N-acetyl-D- glucosaminyldiphosphoundecaprenol + UDP in the cytosol. Udp-N-Acetyl-D-Mannosamine:N-Acetyl-Beta-D-Glucosaminyldiphosphoundecaprenol Beta-1,4-N-Acetylmannosaminyltransferase (EC 2.4.1.187), no gene assigned.
Subsystem: poly(ribitol phosphate) wall teichoic acid biosynthesis I (B. subtilis)

- 2 Fe2+ [extracellular] <=> 2 Fe2+ [cytosol]. RXN-9458.ce, no gene assigned.
Subsystem: iron reduction and absorption